Enterobacter-Hormaechei (paromita98/RECONSTRUCTION-OF-GENOME-SCALE-METABOLIC-MODEL): glucosylglycerol biosynthesis
Organism: Enterobacter hormaechei
10 reactions and 6 genes.

1. sn-Glycerol-3-phosphate:NAD+ 2-oxidoreductase, EC 1.1.1.8
   H+ + NADH + Glycerone-phosphate => NAD + Glycerol-3-phosphate  (cytosol)
   Genes: NZ_CP035385_1_157809_158825

2. ADP-glucose:sn-glycerol-3-phosphate 2-b-D-glucosyltransferase, EC 2.4.1.213
   H+ + Glycerol-3-phosphate + ADPglucose <=> ADP + 2-(beta-D-Glucosyl)-sn-glycerol 3-phosphate  (cytosol)
   Genes: NZ_CP035385_1_2889930_2888509

3. 2-(beta-D-glucosyl)-sn-glycerol-3-phosphate phosphohydrolase, EC 3.1.3.69
   H2O + 2-(beta-D-Glucosyl)-sn-glycerol 3-phosphate => Phosphate + H+ + 2-(beta-D-Glucosyl)-sn-glycerol  (cytosol)

4. sn-Glycerol-3-phosphate:NADP+ 2-oxidoreductase, EC 1.1.1.94
   H+ + NADPH + Glycerone-phosphate => NADP + Glycerol-3-phosphate  (cytosol)
   Genes: NZ_CP035385_1_157809_158825

5. ATP:alpha-D-glucose-1-phosphate adenylyltransferase, EC 2.7.7.27
   ATP + Glucose-1-phosphate <=> PPi + ADPglucose  (cytosol)
   Genes: NZ_CP035385_1_4456688_4455459

6. alpha-D-Glucose 1-phosphate 1,6-phosphomutase, EC 5.4.2.2, 2.7.5.1
   Glucose-1-phosphate <=> D-glucose-6-phosphate  (cytosol)
   Genes: NZ_CP035385_1_3083795_3082434 or NZ_CP035385_1_3094899_3093532

7. D-Ribose 1,5-phosphomutase, EC 5.4.2.7, 2.7.5.6
   Ribose 1-phosphate <=> ribose-5-phosphate  (cytosol)
   Genes: NZ_CP035385_1_3083795_3082434 or NZ_CP035385_1_3094899_3093532 or NZ_CP035385_1_621219_622439

8. alpha-D-Hexose 1-phosphate 1,6-phosphomutase, EC 5.4.2.2, 2.7.5.1
   alpha-D-Hexose 1-phosphate <=> alpha-D-Hexose 6-phosphate  (cytosol)
   Genes: NZ_CP035385_1_3083795_3082434 or NZ_CP035385_1_3094899_3093532

9. alpha-D-glucose 1,6-phosphomutase, EC 5.4.2.2, 2.7.5.1
   Glucose-1-phosphate <=> beta-D-Glucose 6-phosphate  (cytosol)
   Genes: NZ_CP035385_1_3083795_3082434 or NZ_CP035385_1_3094899_3093532

10. D-Ribose 1,5-phosphomutase, EC 5.4.2.7, 2.7.5.6
   Ribose 1-phosphate <=> alpha-D-Ribose 5-phosphate  (cytosol)
   Genes: NZ_CP035385_1_3083795_3082434 or NZ_CP035385_1_3094899_3093532 or NZ_CP035385_1_621219_622439

Genes: NZ_CP035385_1_157809_158825, NZ_CP035385_1_4456688_4455459, NZ_CP035385_1_3083795_3082434, NZ_CP035385_1_3094899_3093532, NZ_CP035385_1_621219_622439, NZ_CP035385_1_2889930_2888509